One subsystem of AGORA2 Escherichia coli O157 H7 str Sakai, a genome-scale metabolic model of Escherichia coli O157 H7 str Sakai, version 2.01: 79 reactions and 49 genes.

reaction | equation | compartment | EC | gene rule | PMID
2,3-Cyclic UMP 3-nucleotidohydrolase | 2,3-cyclic UMP(1-) + H2O => 3-UMP(2-) + H+ | cytosol | 3.1.4.16 | 386585.9.peg.5426 | -
2,3-Cyclic CMP 3-nucleotidohydrolase | 2,3-Cyclic CMP + H2O => 3-cmp + H+ | cytosol | 3.1.4.16 | 386585.9.peg.5426 | -
2,3-Cyclic AMP 3-nucleotidohydrolase | 2,3-Cyclic AMP + H2O => 3-AMP(2-) + H+ | cytosol | 3.1.4.16 | 386585.9.peg.5426 | -
2,3-Cyclic GMP 3-nucleotidohydrolase | 2,3-Cyclic GMP + H2O => 3-GMP + H+ | cytosol | 3.1.4.16 | 386585.9.peg.5426 | -
Adenylate Kinase | AMP + ATP <=> 2 ADP | cytosol | 2.7.4.3 | 386585.9.634_17.peg | -
adenylate kinase (Inorganic triphosphate) | AMP + triphosphate(5-) <=> ADP + Diphosphate | cytosol | 2.7.4.3 | 386585.9.peg.634 | -
Adentylate Kinase (GTP) | AMP + GTP <=> ADP + GDP | cytosol | 2.7.4.10, 2.7.4.4 | 386585.9.634_17.peg | -
Adenylate Cyclase | ATP => 3,5-cyclic AMP(1-) + Diphosphate | cytosol | 4.6.1.1 | 386585.9.peg.4105 or 386585.9.peg.4942 | -
ADPribose Diphosphatase | ADPribose + H2O => AMP + 2 H+ + alpha-D-Ribose 5-phosphate | cytosol | 3.6.1.13 | 386585.9.peg.4090 | -
Adenylyl-Selenate Kinase | Adenylylselenate + ATP => 3-Phosphoadenylylselenate + ADP + H+ | cytosol | 2.7.1.25 | 386585.9.peg.3767 | -
AMP nucleosidase | AMP + H2O => Adenine + alpha-D-Ribose 5-phosphate | cytosol | 3.2.2.4 | 386585.9.peg.2911 | -
adenine deaminase | Adenine + H2O + H+ => Hypoxanthine + Ammonium | cytosol | 3.5.4.2 | 386585.9.peg.4810 | -
hypoxanthine dehydrogenase | H2O + Hypoxanthine + NAD+ => H+ + NADH + Xanthine | cytosol | 1.17.1.4 | (386585.9.peg.3901 and 386585.9.peg.3902 and 386585.9.peg.3903) or 386585.9.peg.409 | -
Purine-Nucleoside Phosphorylase (Xanthosine) | phosphate + xanthosine <=> alpha-D-Ribose 1-phosphate + Xanthine | cytosol | 2.4.2.-, 2.4.2.1 | 386585.9.peg.5590 | -
Purine-Nucleoside Phosphorylase (Adenosine) | Adenosine + phosphate <=> Adenine + alpha-D-Ribose 1-phosphate | cytosol | 2.4.2.1 | 386585.9.peg.5590 | -
Ap4A hydrolase | P(1),P(4)-bis(5-adenosyl) tetraphosphate(4-) + H2O => 2 ADP + 2 H+ | cytosol | 3.6.1.41 | 386585.9.peg.153 | -
3, 5-Bisphosphate Nucleotidase | H2O + adenosine 3,5-bismonophosphate(4-) => AMP + phosphate | cytosol | 3.1.3.7, 3.1.3.97 | 386585.9.peg.5427 | -
ATPcytidine 5-Phosphotransferase | ATP + Cytidine => ADP + CMP + H+ | cytosol | 2.7.1.213, 2.7.1.48 | 386585.9.peg.3006 | -
cytidine kinase (GTP) | Cytidine + GTP => CMP + GDP + H+ | cytosol | 2.7.1.213, 2.7.1.48 | 386585.9.peg.3006 | -
Cytidylate Kinase (CMP) | ATP + CMP <=> ADP + CDP | cytosol | 2.7.4.14, 2.7.4.25 | 386585.9.peg.1113 | -
adenylate kinase (CTP) | AMP + CTP <=> ADP + CDP | cytosol | - | 386585.9.634_17.peg | -
Nucleoside-Diphosphate Kinase (ATP:CDP) | ATP + CDP <=> ADP + CTP | cytosol | 2.7.4.6 | 386585.9.peg.3531 | -
dCTP deaminase | CTP + H2O + H+ => Ammonium + UTP | cytosol | 3.5.4.13 | 386585.9.peg.3005 | -
CTP Synthase (NH3) | ATP + Ammonium + UTP => ADP + CTP + 2 H+ + phosphate | cytosol | 6.3.4.2 | 386585.9.peg.3804 | -
ribonucleoside-triphosphate reductase (CTP) | CTP + Reduced thioredoxin => dCTP + H2O + Oxidized thioredoxin | cytosol | 1.17.4.2 | 386585.9.peg.5452 | -
adenylate kinase (dCTP) | AMP + dCTP <=> ADP + dCDP | cytosol | - | 386585.9.634_17.peg | -
Cytidylate Kinase (dCMP) | ATP + dCMP <=> ADP + dCDP | cytosol | 2.7.4.13, 2.7.4.14, 2.7.4.25 | 386585.9.peg.1113 | -
Nucleoside-Diphosphate Kinase (ATP:dCDP) | ATP + dCDP <=> ADP + dCTP | cytosol | 2.7.4.6 | 386585.9.peg.3531 | -
dCTP deaminase | dCTP + H2O + H+ => dUTP + Ammonium | cytosol | 3.5.4.13 | 386585.9.peg.3005 | -
adenylate kinase (dUTP) | AMP + dUTP <=> ADP + dUDP | cytosol | - | 386585.9.634_17.peg | -
Nucleoside-Diphosphate Kinase (ATP:dUDP) | ATP + dUDP <=> ADP + dUTP | cytosol | 2.7.4.6 | 386585.9.peg.3531 | -
ATP:dUMP Phosphotransferase | ATP + dUMP <=> ADP + dUDP | cytosol | 3.2.1.18 | 386585.9.peg.275 | -
UTPcytidine 5-phosphotransferase | Cytidine + UTP => CMP + H+ + UDP | cytosol | 2.7.1.48 | 386585.9.peg.3006 | -
Nucleoside-Diphosphate Kinase (ATP:UDP) | ATP + UDP <=> ADP + UTP | cytosol | 2.7.4.6 | 386585.9.3531_16.peg | -
ribonucleoside-triphosphate reductase (UTP) | Reduced thioredoxin + UTP => dUTP + H2O + Oxidized thioredoxin | cytosol | 1.17.4.2 | 386585.9.peg.5452 | -
Uridine triphosphate:AMP phosphotransferase | AMP + UTP <=> ADP + UDP | cytosol | 2.7.4.10 | 386585.9.634_17.peg | -
Ribonucleoside-Diphosphate Reductase (CDP) | CDP + Reduced thioredoxin => dCDP + H2O + Oxidized thioredoxin | cytosol | 1.17.4.1 | (386585.9.peg.3251 and 386585.9.peg.3252) or (386585.9.peg.3691 and 386585.9.peg.3692 and 386585.9.peg.3693) | -
Deoxyguanylate Kinase (dGMP:ATP) | ATP + dGMP <=> ADP + dGDP | cytosol | 2.7.4.12, 2.7.4.13, 2.7.4.8 | 386585.9.peg.4741 or 386585.9.peg.5307 | -
adenylate kinase (dGTP) | AMP + dGTP <=> ADP + dGDP | cytosol | - | 386585.9.634_17.peg | -
Nucleoside-Diphosphate Kinase (ATP:dGDP) | ATP + dGDP <=> ADP + dGTP | cytosol | 2.7.4.6 | 386585.9.peg.3531 | -
Deoxyuridine Kinase (ATP:Deoxyuridine) | ATP + Deoxyuridine => ADP + dUMP + H+ | cytosol | 2.7.1.145, 2.7.1.21 | 386585.9.peg.1841 | -
Thymidylate Synthase | dUMP + 5,10-Methylenetetrahydrofolate => 7,8-Dihydrofolate + dTMP | cytosol | 2.1.1.45 | 386585.9.3851_20.peg | -
DTMP Kinase | ATP + dTMP => ADP + dTDP | cytosol | 2.7.4.12, 2.7.4.13, 2.7.4.9 | 386585.9.peg.1576 | -
adenylate kinase (dTTP) | AMP + dTTP <=> ADP + dTDP | cytosol | - | 386585.9.634_17.peg | -
Nucleoside-Diphosphate Kinase (ATP:dTDP) | ATP + dTDP <=> ADP + dTTP | cytosol | 2.7.4.6 | 386585.9.peg.3531 | -
Deoxyuridine Phosphorylase | Deoxyuridine + phosphate <=> 2-Deoxy-D-ribose 1-phosphate + uracil | cytosol | 2.4.2.1, 2.4.2.2, 2.4.2.3, 2.4.2.4 | 386585.9.peg.5590 | -
guanosine-5-triphosphate,3-diphosphate diphosphatase | Guanosine 3-diphosphate 5-triphosphate + H2O => H+ + phosphate + Guanosine 3,5-bis(diphosphate) | cytosol | 3.6.1.40 | 386585.9.peg.4916 | -
guanosine-3,5-bis(diphosphate) 3-diphosphatase | H2O + Guanosine 3,5-bis(diphosphate) => GDP + Diphosphate | cytosol | 3.1.7.2 | 386585.9.peg.4743 | -
Inosine hydrolase | H2O + Inosine => Hypoxanthine + D-ribose | cytosol | 3.2.2.8 | 386585.9.peg.128 or 386585.9.peg.3183 or 386585.9.peg.804 | -
Nucleoside-Diphosphate Kinase (ATP:GDP) | ATP + GDP <=> ADP + GTP | cytosol | 2.7.4.6 | 386585.9.peg.3531 | -
5-Nucleotidase (dAMP) | dAMP(2-) + H2O => 2-deoxyadenosine + phosphate | cytosol | 3.1.3.5, 3.1.3.89 | 386585.9.peg.640 | -
Deoxyadenosine Deaminase | 2-deoxyadenosine + H2O + H+ => Deoxyinosine + Ammonium | cytosol | 3.5.4.4 | 386585.9.peg.2441 | -
5-Nucleotidase (AMP) | AMP + H2O => Adenosine + phosphate | cytosol | 3.1.3.5 | 386585.9.peg.640 | -
5-Nucleotidase (dGMP) | dGMP + H2O => Deoxyguanosine + phosphate | cytosol | 3.1.3.5, 3.1.3.89 | 386585.9.peg.640 | -
Ribonucleoside-Diphosphate Reductase (ADP) | ADP + Reduced thioredoxin => dADP + H2O + Oxidized thioredoxin | cytosol | 1.17.4.1 | (386585.9.peg.3251 and 386585.9.peg.3252) or (386585.9.peg.3691 and 386585.9.peg.3692 and 386585.9.peg.3693) | -
adenylate kinase (dATP) | AMP + dATP <=> ADP + dADP | cytosol | - | 386585.9.634_17.peg | -
guanylate kinase (GMPdATP) | dATP + GMP <=> dADP + GDP | cytosol | 2.7.4.8 | 386585.9.peg.4741 or 386585.9.peg.5307 | -
Nucleoside-Diphosphate Kinase (ATP:dADP) | ATP + dADP <=> ADP + dATP | cytosol | 2.7.4.6 | 386585.9.peg.3531 | -
ATP:AMP Phosphotransferase Ec:2.7.4.11 | ATP + dAMP(2-) <=> ADP + dADP | cytosol | 2.7.4.11 | 386585.9.peg.634 | -
Ribonucleoside-Diphosphate Reductase (GDP) | GDP + Reduced thioredoxin => dGDP + H2O + Oxidized thioredoxin | cytosol | 1.17.4.1 | (386585.9.peg.3251 and 386585.9.peg.3252) or (386585.9.peg.3691 and 386585.9.peg.3692 and 386585.9.peg.3693) | -
Ribonucleoside-Diphosphate Reductase (UDP) | Reduced thioredoxin + UDP => dUDP + H2O + Oxidized thioredoxin | cytosol | 1.17.4.1 | (386585.9.peg.3251 and 386585.9.peg.3252) or (386585.9.peg.3691 and 386585.9.peg.3692 and 386585.9.peg.3693) | -
ribonucleoside-triphosphate reductase (ATP) | ATP + Reduced thioredoxin => dATP + H2O + Oxidized thioredoxin | cytosol | 1.17.4.2 | 386585.9.peg.5452 | -
ribonucleoside-triphosphate reductase (GTP) | GTP + Reduced thioredoxin => dGTP + H2O + Oxidized thioredoxin | cytosol | 1.17.4.2 | 386585.9.peg.5452 | -
Sulfate Adenylyltransferase | ATP + H+ + sulfate => 5-adenylyl sulfate(2-) + Diphosphate | cytosol | 2.7.7.4 | 386585.9.3768_9.peg or 386585.9.3769_10.peg | -
Adenylyl-Sulfate Kinase | 5-adenylyl sulfate(2-) + ATP => ADP + H+ + Phosphoadenosine phosphosulfate | cytosol | 2.7.1.25 | 386585.9.3767.peg | -
Thymidine Kinase (ATP:Thymidine) | ATP + Thymidine => ADP + dTMP + H+ | cytosol | 2.7.1.145, 2.7.1.21 | 386585.9.peg.1841 | -
UMP Kinase | ATP + UMP <=> ADP + UDP | cytosol | 2.7.4.14, 2.7.4.22, 2.7.4.4 | 386585.9.peg.275 | -
Adenylosuccinate Synthase | L-aspartate + GTP + IMP => N6-(1,2-Dicarboxyethyl)-AMP + GDP + 2 H+ + phosphate | cytosol | 6.3.4.4 | 386585.9.5386.peg | -
ITPcytidine 5-phosphotransferase | Cytidine + ITP(3-) => CMP + H+ + IDP(3-) | cytosol | 2.7.4.14 | 386585.9.peg.1113 | -
Nucleoside-Diphosphate Kinase (ATP:IDP) | ATP + IDP(3-) <=> ADP + ITP(3-) | cytosol | 2.7.4.6 | 386585.9.peg.3531 | -
Guanylate Kinase (GMP:ATP) | ATP + GMP <=> ADP + GDP | cytosol | 2.7.4.8 | 386585.9.peg.4741 or 386585.9.peg.5307 | -
GMP Reductase | GMP + 2 H+ + NADPH => IMP + NADP+ + Ammonium | cytosol | 1.7.1.7 | 386585.9.207.peg | -
IMP Dehydrogenase | H2O + IMP + NAD+ => H+ + NADH + Xanthosine 5-phosphate | cytosol | 1.1.1.205 | 386585.9.3520_19.peg | -
GMP Synthase | ATP + L-glutamine + H2O + Xanthosine 5-phosphate => AMP + L-glutamate + GMP + 2 H+ + Diphosphate | cytosol | 6.3.5.2 | 386585.9.3521_17.peg | -
5-Nucleotidase (GMP) | GMP + H2O => Guanosine + phosphate | cytosol | 3.1.3.5 | 386585.9.peg.640 | -
Guanosine ribohydrolase | Guanosine + H2O => Guanine + D-ribose | cytosol | 3.2.2.1 | 386585.9.peg.128 or 386585.9.peg.3183 or 386585.9.peg.804 | -
guanosine kinase | ATP + Guanosine => ADP + GMP + H+ | cytosol | 2.7.1.73 | 386585.9.peg.637 | -
5-Nucleotidase (XMP) | H2O + Xanthosine 5-phosphate => phosphate + xanthosine | cytosol | 3.1.3.5 | 386585.9.peg.640 | -
Xanthosine hydrolase | H2O + xanthosine => D-ribose + Xanthine | cytosol | 3.2.2.8 | 386585.9.peg.128 or 386585.9.peg.3183 or 386585.9.peg.804 | -

Subsystem: Nucleotide interconversion